Biotin metabolism in Listeria monocytogenes serotype 1/2a str. 10-1047
Subsystem of 1196190.3 (emmamglass/PATHGENN), a genome-scale metabolic model of Listeria monocytogenes serotype 1/2a str. 10-1047. It holds 3 reactions and 3 genes.
The model file names no subsystems; reactions are grouped by the subsystem or pathway that their identifiers have in BiGG, VMH, KEGG or MetaCyc, so a group may be only a fragment of its pathway.
Identifiers like wci:WS105_0555 are KEGG genes, often of other species, which seem to stand in for this genome's matching genes.

reaction | equation | compartment | EC | gene rule | PMID
Biotin:CoA ligase (AMP-forming) | BIOT + ATP -> Biotinyl-5-AMP + PPi | cytosol | 6.2.1.11, 6.3.4.10, 6.3.4.11 | wci:WS105_0555 or lmo:lmo1904 | -
Biotinyl-5'-AMP:apo-[carboxylase] ligase (AMP-forming) | Apo-[carboxylase] + Biotinyl-5-AMP <-> Holo-[carboxylase] + AMP + 2 H+ | cytosol | 6.3.4.10, 6.3.4.11, 6.3.4.15 | wci:WS105_0555 or lmo:lmo1904 | -
7,8-Diaminononanoate:carbon-dioxide cyclo-ligase | 7-8-Diaminononanoate + ATP + CO2 -> Dethiobiotin + ADP + Phosphate + 3 H+ | cytosol | 6.3.3.3 | sgl:SG1466 | -

Genes: wci:WS105_0555, lmo:lmo1904, sgl:SG1466